Psychrobacter_sp_S38_bc33_testmultiplegenomes (TheMEMOLab/SalmonMicrobialGenomeAtlas_SMGA): genome-scale metabolic model of an organism or community that the file does not name
File Psychrobacter_sp_S38_bc33_testmultiplegenomes.mat in the GitHub repository TheMEMOLab/SalmonMicrobialGenomeAtlas_SMGA.
Created by DEMETER, Molecular Systems Physiology group

The model has 1098 reactions, 1039 metabolites and 764 genes. Metabolites by compartment: cytosol 957, extracellular space 82.

Subsystems (reactions, genes):
- Glycerophospholipid metabolism: 146, 18
- Transport, extracellular: 95, 95
- Fatty acid synthesis: 91, 28
- Exchange/demand reaction: 88, 102
- Nucleotide interconversion: 59, 32
- Cell wall biosynthesis: 38, 24
- Lipopolysaccharide biosynthesis: 30, 12
- Valine, leucine, and isoleucine metabolism: 28, 33
- Arginine and proline metabolism: 23, 27
- Glycine, serine, alanine, and threonine metabolism: 23, 26
- Pyruvate metabolism: 22, 32
- Glycolysis/gluconeogenesis: 21, 33
- Folate metabolism: 21, 17
- NAD metabolism: 20, 21
- Ubiquinone and other terpenoid-quinone biosynthesis: 19, 6
- Methionine and cysteine metabolism: 18, 20
- Peptide metabolism: 18, 5
- Citric acid cycle: 17, 15
- Histidine metabolism: 15, 22
- Fatty acid oxidation: 14, 10
- Purine synthesis: 13, 11
- Phenylalanine metabolism: 13, 17
- Vitamin B12 metabolism: 12, 4
- Lysine metabolism: 12, 13
- Terpenoid backbone biosynthesis: 12, 7
- Vitamin B2 metabolism: 11, 13
- Vitamin B6 metabolism: 10, 6
- Glutamate metabolism: 10, 18
- CoA synthesis: 10, 6
- Reactions with no subsystem: 10, 31
- Pentose phosphate pathway: 10, 9
- Propanoate metabolism: 9, 16
- Tryptophan metabolism: 9, 14
- Pyrimidine catabolism: 8, 6
- Tyrosine metabolism: 8, 15
- Butanoate metabolism: 8, 16
- Glutathione metabolism: 8, 10
- Purine catabolism: 8, 12
- Aminosugar metabolism: 8, 8
- Pyrimidine synthesis: 8, 10
- Heme synthesis: 8, 7
- Thiamine metabolism: 7, 4
- Urea cycle: 6, 9
- Alanine and aspartate metabolism: 6, 10
- Biotin metabolism: 6, 9
- Glyoxylate and dicarboxylate metabolism: 5, 12
- Benzoate degradation: 4, 7
- Beta-alanine metabolism: 4, 7
- Nucleotide salvage pathway: 4, 3
- Tetrahydrobiopterin metabolism: 4, 5
- Sulfur metabolism: 4, 4
- Unassigned: 4, 4
- Cholesterol metabolism: 3, 2
- Inositol phosphate metabolism: 3, 1
- ROS detoxification: 3, 5
- Pentose and glucuronate interconversions: 2, 3
- Methane metabolism: 2, 1
- Fructose and mannose metabolism: 2, 3
- Nucleotide sugar metabolism: 2, 0
- Galactose metabolism: 2, 3
- Nitrogen metabolism: 2, 1
- Others: 2, 4
- Selenoamino acid metabolism: 2, 2
- Aminobenzoate degradation: 1, 2
- Miscellaneous: 1, 1
- Inorganic ion metabolism: 1, 2
- Geraniol degradation: 1, 1
- Biosynthesis of siderophore group nonribosomal peptides: 1, 2
- Oxidative phosphorylation: 1, 1
- Lipoate metabolism: 1, 1
- CoA catabolism: 1, 1